# Valine, leucine and isoleucine biosynthesis - Pseudomonas sp. MT-1
KEGG pathway psmt00290
Organism: Pseudomonas sp. MT-1 (Prokaryotes > Bacteria > other Gammaproteobacteria > Pseudomonas)
Genes are placed on KEGG's reference pathway by orthology. The organism may not use every step.
Class: Metabolism > Amino acid metabolism

[Valine/isoleucine biosynthesis, pyruvate => valine / 2-oxobutanoate => isoleucine (module M00019, complete in this genome)]
1. Pyruvate => (S)-2-Acetolactate. (S)-2-Acetolactate + CO2 <=> 2 Pyruvate (R00226, EC 2.2.1.6). Catalysed by acetolactate synthase I/II/III large subunit: MT1_1343; acetolactate synthase I/III small subunit: MT1_1344.
2. (S)-2-Acetolactate <=> 3-Hydroxy-3-methyl-2-oxobutanoic acid (R05071, EC 1.1.1.86). Catalysed by ketol-acid reductoisomerase: MT1_1345.
3. 3-Hydroxy-3-methyl-2-oxobutanoic acid <=> (R)-2,3-Dihydroxy-3-methylbutanoate. (R)-2,3-Dihydroxy-3-methylbutanoate + NADP+ <=> 3-Hydroxy-3-methyl-2-oxobutanoic acid + NADPH + H+ (R04440, EC 1.1.1.86). Catalysed by ketol-acid reductoisomerase: MT1_1345.
* Alternative to steps 2-3: (S)-2-Acetolactate => (R)-2,3-Dihydroxy-3-methylbutanoate. (R)-2,3-Dihydroxy-3-methylbutanoate + NADP+ <=> (S)-2-Acetolactate + NADPH + H+ (R04439, EC 1.1.1.86). Catalysed by ketol-acid reductoisomerase: MT1_1345.
4. (R)-2,3-Dihydroxy-3-methylbutanoate => 3-Methyl-2-oxobutanoic acid. (R)-2,3-Dihydroxy-3-methylbutanoate <=> 3-Methyl-2-oxobutanoic acid + H2O (R04441, EC 4.2.1.9). Catalysed by dihydroxy-acid dehydratase: MT1_0703.
5. 3-Methyl-2-oxobutanoic acid => L-Valine. L-Valine + 2-Oxoglutarate <=> 3-Methyl-2-oxobutanoic acid + L-Glutamate (R01214, EC 2.6.1.42). Catalysed by branched-chain amino acid aminotransferase: MT1_0886.
6. New starting compound: 2-Oxobutanoate => (S)-2-Aceto-2-hydroxybutanoate. Pyruvate + 2-Oxobutanoate <=> (S)-2-Aceto-2-hydroxybutanoate + CO2 (R08648, EC 2.2.1.6). Catalysed by acetolactate synthase I/II/III large subunit: MT1_1343; acetolactate synthase I/III small subunit: MT1_1344.
7. (S)-2-Aceto-2-hydroxybutanoate <=> (R)-3-Hydroxy-3-methyl-2-oxopentanoate (R05069, EC 1.1.1.86). Catalysed by ketol-acid reductoisomerase: MT1_1345.
8. (R)-3-Hydroxy-3-methyl-2-oxopentanoate <=> (R)-2,3-Dihydroxy-3-methylpentanoate. (R)-2,3-Dihydroxy-3-methylpentanoate + NADP+ <=> (R)-3-Hydroxy-3-methyl-2-oxopentanoate + NADPH + H+ (R05068, EC 1.1.1.86). Catalysed by ketol-acid reductoisomerase: MT1_1345.
9. (R)-2,3-Dihydroxy-3-methylpentanoate => (S)-3-Methyl-2-oxopentanoic acid. (R)-2,3-Dihydroxy-3-methylpentanoate <=> (S)-3-Methyl-2-oxopentanoic acid + H2O (R05070, EC 4.2.1.9). Catalysed by dihydroxy-acid dehydratase: MT1_0703.
10. (S)-3-Methyl-2-oxopentanoic acid => L-Isoleucine. L-Isoleucine + 2-Oxoglutarate <=> (S)-3-Methyl-2-oxopentanoic acid + L-Glutamate (R02199, EC 2.6.1.42). Catalysed by branched-chain amino acid aminotransferase: MT1_0886.

[Leucine biosynthesis, 2-oxoisovalerate => 2-oxoisocaproate (module M00432, complete in this genome)]
1. 3-Methyl-2-oxobutanoic acid + Acetyl-CoA => alpha-Isopropylmalate. alpha-Isopropylmalate + CoA <=> Acetyl-CoA + 3-Methyl-2-oxobutanoic acid + H2O (R01213, EC 2.3.3.13). Catalysed by 2-isopropylmalate synthase: MT1_1355, MT1_1584.
2. alpha-Isopropylmalate <=> (2R,3S)-3-Isopropylmalate. alpha-Isopropylmalate <=> 2-Isopropylmaleate + H2O (R03968, EC 4.2.1.33). Catalysed by 3-isopropylmalate/(R)-2-methylmalate dehydratase large subunit: MT1_1929; 3-isopropylmalate/(R)-2-methylmalate dehydratase small subunit: MT1_1930. Then: (2R,3S)-3-Isopropylmalate <=> 2-Isopropylmaleate + H2O (R04001, EC 4.2.1.33). Catalysed by 3-isopropylmalate/(R)-2-methylmalate dehydratase large subunit: MT1_1929; 3-isopropylmalate/(R)-2-methylmalate dehydratase small subunit: MT1_1930.
3. (2R,3S)-3-Isopropylmalate => 4-Methyl-2-oxopentanoate. (2R,3S)-3-Isopropylmalate + NAD+ <=> (2S)-2-Isopropyl-3-oxosuccinate + NADH + H+ (R04426, EC 1.1.1.85). Catalysed by 3-isopropylmalate dehydrogenase: MT1_1931. Then: 4-Methyl-2-oxopentanoate + CO2 <=> (2S)-2-Isopropyl-3-oxosuccinate (R01652). Non-enzymatic.

[Isoleucine biosynthesis, pyruvate => 2-oxobutanoate (module M00535, partly present)]
1. Pyruvate => (R)-2-Methylmalate. Reaction R07399. No gene is listed for this step.
2. (R)-2-Methylmalate => 2-Methylmaleate. (R)-2-Methylmalate <=> 2-Methylmaleate + H2O (R03896, EC 4.2.1.35). Catalysed by 3-isopropylmalate/(R)-2-methylmalate dehydratase large subunit: MT1_1929; 3-isopropylmalate/(R)-2-methylmalate dehydratase small subunit: MT1_1930.
3. 2-Methylmaleate => D-erythro-3-Methylmalate. 2-Methylmaleate + H2O <=> D-erythro-3-Methylmalate (R03898, EC 4.2.1.35). Catalysed by 3-isopropylmalate/(R)-2-methylmalate dehydratase large subunit: MT1_1929; 3-isopropylmalate/(R)-2-methylmalate dehydratase small subunit: MT1_1930.
4. D-erythro-3-Methylmalate => 2-Oxobutanoate. 2-Oxobutanoate + CO2 + NADH + H+ <=> D-erythro-3-Methylmalate + NAD+ (R00994, EC 1.1.1.85). Catalysed by 3-isopropylmalate dehydrogenase: MT1_1931.

[Further reactions]
* L-Threonine => 2-Oxobutanoate. L-Threonine <=> 2-Oxobutanoate + Ammonia (R00996, EC 4.3.1.19). Catalysed by threonine dehydratase: MT1_0975, MT1_4427.
* 3-Methyl-2-oxobutanoic acid <=> L-Valine. L-Valine + Pyruvate <=> 3-Methyl-2-oxobutanoic acid + L-Alanine (R01215, EC 2.6.1.66). Catalysed by alanine-synthesizing transaminase: MT1_1827.
* 3-Methyl-2-oxobutanoic acid => L-Valine. L-Valine + H2O + NAD+ <=> 3-Methyl-2-oxobutanoic acid + Ammonia + NADH + H+ (R01434, EC 1.4.1.9). Catalysed by leucine dehydrogenase: MT1_3945.
* (S)-3-Methyl-2-oxopentanoic acid => L-Isoleucine. L-Isoleucine + NAD+ + H2O <=> (S)-3-Methyl-2-oxopentanoic acid + Ammonia + NADH + H+ (R02196, EC 1.4.1.9). Catalysed by leucine dehydrogenase: MT1_3945.
* L-Leucine <=> 4-Methyl-2-oxopentanoate. L-Leucine + H2O + NAD+ <=> 4-Methyl-2-oxopentanoate + Ammonia + NADH + H+ (R01088, EC 1.4.1.9). Catalysed by leucine dehydrogenase: MT1_3945.
* L-Leucine <=> 4-Methyl-2-oxopentanoate. L-Leucine + 2-Oxoglutarate <=> 4-Methyl-2-oxopentanoate + L-Glutamate (R01090, EC 2.6.1.42). Catalysed by branched-chain amino acid aminotransferase: MT1_0886.

[Modules complete in this genome]
* Valine/isoleucine biosynthesis, pyruvate => valine / 2-oxobutanoate => isoleucine (M00019)
* Isoleucine biosynthesis, threonine => 2-oxobutanoate => isoleucine (M00570)
* Leucine biosynthesis, 2-oxoisovalerate => 2-oxoisocaproate (M00432)
